Cysteine and methionine metabolism in [Firmicutes] bacterium CAG:449 (metagenomic species pangenome msp_0886)
Subsystem of Gut microbiome atlas model msp_0886, a genome-scale metabolic model of [Firmicutes] bacterium CAG:449 (metagenomic species pangenome msp_0886). It holds 13 reactions.
The model file names no subsystems; reactions are grouped by the subsystem or pathway that their identifiers have in BiGG, VMH, KEGG or MetaCyc, so a group may be only a fragment of its pathway.

reaction | equation | compartment | EC | gene rule | PMID
S-Adenosyl-L-homocysteine homocysteinylribohydrolase | H2O + S-Adenosyl-homocysteine <-> Adenine + S-Ribosylhomocysteine | cytosol | 3.2.2.9 | - | -
Methylthioadenosine methylthioribohydrolase | H2O + 5-Methylthioadenosine <-> Adenine + 5-Methylthio-D-ribose | cytosol | 3.2.2.16, 3.2.2.9 | - | -
serine O-acetyltransferase | Acetyl-CoA + L-Serine -> CoA + O-Acetyl-L-serine | cytosol | 2.3.1.30 | - | -
O3-Acetyl-L-serine acetate-lyase (adding hydrogen sulfide) | H2S + O-Acetyl-L-serine -> Acetate + H+ + L-Cysteine | cytosol | 2.5.1.47, 2.5.1.65, 4.2.99.8 | - | -
L-Cysteine L-homocysteine-lyase (deaminating) | H2O + L-Cysteine -> NH3 + Pyruvate + H2S | cytosol | 4.1.99.1, 4.4.1.1, 4.4.1.8 | - | -
L-Cystine Lysteine-lyase (deaminating) | H2O + L-Cystine <-> NH3 + Pyruvate + Thiocysteine | cytosol | 4.4.1.1, 4.4.1.8 | - | -
O-Acetyl-L-homoserine acetate-lyase (adding methanethiol) | H2S + O-Acetyl-L-homoserine -> Acetate + H+ + Homocysteine | cytosol | 2.5.1.49, 4.2.99.8, 4.2.99.10 | - | -
5-Methyltetrahydrofolate:L-homocysteine S-methyltransferase | 5-Methyltetrahydrofolate + Homocysteine -> L-Methionine + Tetrahydrofolate | cytosol | 2.1.1.13, 2.1.1.14 | - | -
ATP:L-methione S-adenosyltransferase | H2O + ATP + L-Methionine <-> Phosphate + PPi + S-Adenosyl-L-methionine | cytosol | 2.5.1.6 | - | -
L-Cysteine:oxygen oxidoreductase | O2 + L-Cysteine -> H+ + 3-Sulfinoalanine | cytosol | 1.13.11.20 | - | -
L-Serine hydro-lyase (deaminating) | L-Serine <-> H2O + Dehydroalanine | cytosol | 4.3.1.17 | - | -
O-Acetyl-L-homoserine acetate-lyase (adding methanethiol) | H2S2O3 + O-Acetyl-L-homoserine + trdrd -> Acetate + Sulfite + Homocysteine + trdox | cytosol | 2.5.1.49 | - | -
L-cysteate bisulfite-lyase (deaminating) | H2O + L-Cysteate -> NH3 + Pyruvate + Sulfite | cytosol | 4.4.1.25 | - | -